AGORA2 Cutibacterium acnes HL086PA1: Transport, extracellular (part 1 of 3)
Organism: Cutibacterium acnes HL086PA1
462 reactions and 120 genes.

1. Transport of D-Glucuronate (in),1-hydroxy S-ibuprofen-glucuronide (1HIBUPGLU_St)
   1-hydroxy S-ibuprofen-glucuronide [extracellular space] → 1-hydroxy S-ibuprofen-glucuronide [cytosol]
   Genes: 765093.3.690_58.peg

2. beta-glucuronidase reaction product export,1-hydroxy S-ibuprofen (1HIBUP_Ste)
   1-hydroxy S-ibuprofen [cytosol] → 1-hydroxy S-ibuprofen [extracellular space]

3. transport of D-Glucuronate 1-OH-midazolam-glucuronide (1HMDGLUCt)
   1-OH-midazolam-glucuronide [extracellular space] → 1-OH-midazolam-glucuronide [cytosol]
   Genes: 765093.3.690_58.peg

4. beta-glucuronidase reaction product export 1-OH-midazolam (1OHMDZte)
   1-OH-midazolam [cytosol] → 1-OH-midazolam [extracellular space]

5. 2-Demethylmenaquinone 8 uptake via ABC transporter (2DMMQ8abc)
   2-Demethylmenaquinone 8 [extracellular space] + ATP [cytosol] + H2O [cytosol] → 2-Demethylmenaquinone 8 [cytosol] + ADP [cytosol] + H+ [cytosol] + phosphate [cytosol]

6. transport of D-Glucuronate 2-hydroxy-atorvastatin-acyl-glucuronide (2HATVACIDGLUCt)
   2-hydroxy-atorvastatin-acyl-glucuronide [extracellular space] → 2-hydroxy-atorvastatin-acyl-glucuronide [cytosol]
   Genes: 765093.3.690_58.peg

7. beta-glucuronidase reaction product export 2-hydroxy-atorvastatin-acid / ortho-hydroxy-atorvastatin acid (2HATVACIDte)
   2-hydroxy-atorvastatin-acid / ortho-hydroxy-atorvastatin acid [cytosol] → 2-hydroxy-atorvastatin-acid / ortho-hydroxy-atorvastatin acid [extracellular space]

8. transport of D-Glucuronate 2-hydroxy-atorvastatin-lactone-glucuronide (2HATVLACGLUCt)
   2-hydroxy-atorvastatin-lactone-glucuronide [extracellular space] → 2-hydroxy-atorvastatin-lactone-glucuronide [cytosol]
   Genes: 765093.3.690_58.peg

9. beta-glucuronidase reaction product export 2-hydroxy-atorvastatin-lactone / ortho-hydroxy-atorvastatin lactone (2HATVLACte)
   2-hydroxy-atorvastatin-lactone / ortho-hydroxy-atorvastatin lactone [cytosol] → 2-hydroxy-atorvastatin-lactone / ortho-hydroxy-atorvastatin lactone [extracellular space]

10. Transport of D-Glucuronate (in),2-hydroxy S-ibuprofen-glucuronide (2HIBUPGLU_St)
   2-hydroxy S-ibuprofen-glucuronide [extracellular space] → 2-hydroxy S-ibuprofen-glucuronide [cytosol]
   Genes: 765093.3.690_58.peg

11. beta-glucuronidase reaction product export,2-hydroxy-S-ibuprofen (2HIBUP_Ste)
   2-hydroxy-S-ibuprofen [cytosol] → 2-hydroxy-S-ibuprofen [extracellular space]

12. transport of D-Glucuronate 2-Hydroxy Carbamazepine Glucuronide (2OH_CBZ_GLCt)
   2-Hydroxy Carbamazepine Glucuronide [extracellular space] → 2-Hydroxy Carbamazepine Glucuronide [cytosol]
   Genes: 765093.3.690_58.peg

13. beta-glucuronidase reaction product export 2-Hydroxycarbamazepine (2OH_CBZte)
   2-Hydroxycarbamazepine [cytosol] → 2-Hydroxycarbamazepine [extracellular space]

14. transport of D-Glucuronate 2-Hydroxymetronidazole Glucuronide (2OH_MTZ_GLCt)
   2-Hydroxymetronidazole Glucuronide [extracellular space] → 2-Hydroxymetronidazole Glucuronide [cytosol]
   Genes: 765093.3.690_58.peg

15. beta-glucuronidase reaction product export 2-Hydroxymetronidazole (2OH_MTZte)
   2-Hydroxymetronidazole [cytosol] → 2-Hydroxymetronidazole [extracellular space]

16. Transport of D-Glucuronate (in),3-hydroxy S-ibuprofen-glucuronide (3HIBUPGLU_St)
   3-hydroxy S-ibuprofen-glucuronide [extracellular space] → 3-hydroxy S-ibuprofen-glucuronide [cytosol]
   Genes: 765093.3.690_58.peg

17. beta-glucuronidase reaction product export,3-hydroxy S-ibuprofen (3HIBUP_Ste)
   3-hydroxy S-ibuprofen [cytosol] → 3-hydroxy S-ibuprofen [extracellular space]

18. beta-glucuronidase reaction product export 3-methoxy-acetaminophen (3MEACMPte)
   3-methoxy-acetaminophen [cytosol] → 3-methoxy-acetaminophen [extracellular space]

19. transport of D-Glucuronate 3-Hydroxy Carbamazepine Glucuronide (3OH_CBZ_GLCt)
   3-Hydroxy Carbamazepine Glucuronide [extracellular space] → 3-Hydroxy Carbamazepine Glucuronide [cytosol]
   Genes: 765093.3.690_58.peg

20. beta-glucuronidase reaction product export 3-Hydroxycarbamazepine (3OH_CBZte)
   3-Hydroxycarbamazepine [cytosol] → 3-Hydroxycarbamazepine [extracellular space]

21. transport of D-Glucuronate 3-Hydroxydesloratadine Glucuronide (3OH_DLOR_GLCt)
   3-Hydroxydesloratadine Glucuronide [extracellular space] → 3-Hydroxydesloratadine Glucuronide [cytosol]
   Genes: 765093.3.690_58.peg

22. beta-glucuronidase reaction product export 3-Hydroxydesloratadine (3OH_DLORte)
   3-Hydroxydesloratadine [cytosol] → 3-Hydroxydesloratadine [extracellular space]

23. transport of D-Glucuronate 3-Hydroxy N-Desethylamiodarone Glucuronide (3-Hydroxy_MDEA_Glc) (M15) (3OH_MDEA_GLCt)
   3-Hydroxy N-Desethylamiodarone Glucuronide (3-Hydroxy_MDEA_Glc) (M15) [extracellular space] → 3-Hydroxy N-Desethylamiodarone Glucuronide (3-Hydroxy_MDEA_Glc) (M15) [cytosol]
   Genes: 765093.3.690_58.peg

24. beta-glucuronidase reaction product export 3-Hydroxy N-Desethylamiodarone (3-Hydroxy_MDEA) (M8) (3OH_MDEAte)
   3-Hydroxy N-Desethylamiodarone (3-Hydroxy_MDEA) (M8) [cytosol] → 3-Hydroxy N-Desethylamiodarone (3-Hydroxy_MDEA) (M8) [extracellular space]

25. transport of D-Glucuronate 3-Hydroxymorphinan O-Glucuronide (3OH_MXN_GLCt)
   3-Hydroxymorphinan O-Glucuronide [extracellular space] → 3-Hydroxymorphinan O-Glucuronide [cytosol]
   Genes: 765093.3.690_58.peg

26. beta-glucuronidase reaction product export 3-Hydroxymorphinan (3OH_MXNte)
   3-Hydroxymorphinan [cytosol] → 3-Hydroxymorphinan [extracellular space]

27. transport of D-Glucuronate 4-Dehydroxytempol 1-O-Glucuronide (4DH_TPNO_1GLCt)
   4-Dehydroxytempol 1-O-Glucuronide [extracellular space] → 4-Dehydroxytempol 1-O-Glucuronide [cytosol]
   Genes: 765093.3.690_58.peg

28. beta-glucuronidase reaction product export 4-Dehydroxytempol (4DH_TPNOte)
   4-Dehydroxytempol [cytosol] → 4-Dehydroxytempol [extracellular space]

29. transport of D-Glucuronate 4-OH-midazolam-glucuronide (4HMDGLUCt)
   4-OH-midazolam-glucuronide [extracellular space] → 4-OH-midazolam-glucuronide [cytosol]
   Genes: 765093.3.690_58.peg

30. beta-glucuronidase reaction product export 4-OH-midazolam (4OHMDZte)
   4-OH-midazolam [cytosol] → 4-OH-midazolam [extracellular space]

31. transport of D-Glucuronate 4-Hydroxydiclofenac Glucuronide (4OH_DCF_GLCt)
   4-Hydroxydiclofenac Glucuronide [extracellular space] → 4-Hydroxydiclofenac Glucuronide [cytosol]
   Genes: 765093.3.690_58.peg

32. beta-glucuronidase reaction product export 4-Hydroxydiclofenac (4OH_DCFte)
   4-Hydroxydiclofenac [cytosol] → 4-Hydroxydiclofenac [extracellular space]

33. transport of D-Glucuronate 4-Hydroxybenzyl Ketoprofen Glucuronide (4OH_KP_GLCt)
   4-Hydroxybenzyl Ketoprofen Glucuronide [extracellular space] → 4-Hydroxybenzyl Ketoprofen Glucuronide [cytosol]
   Genes: 765093.3.690_58.peg

34. beta-glucuronidase reaction product export 4-Hydroxybenzyl Ketoprofen (4OH_KPte)
   4-Hydroxybenzyl Ketoprofen [cytosol] → 4-Hydroxybenzyl Ketoprofen [extracellular space]

35. transport of D-Glucuronate 4-Hydroxy Levamisole Glucuronide (4OH_LEVOLE_GLCt)
   4-Hydroxy Levamisole Glucuronide [extracellular space] → 4-Hydroxy Levamisole Glucuronide [cytosol]
   Genes: 765093.3.690_58.peg

36. beta-glucuronidase reaction product export 4-Hydroxy Levamisole (M1) (4OH_LEVOLEte)
   4-Hydroxy Levamisole (M1) [cytosol] → 4-Hydroxy Levamisole (M1) [extracellular space]

37. transport of D-Glucuronate 4-Hydroxymethamphetamine Glucuronide (4OH_METH_GLCt)
   4-Hydroxymethamphetamine Glucuronide [extracellular space] → 4-Hydroxymethamphetamine Glucuronide [cytosol]
   Genes: 765093.3.690_58.peg

38. beta-glucuronidase reaction product export 4-Hydroxymethamphetamine (4OH_METHte)
   4-Hydroxymethamphetamine [cytosol] → 4-Hydroxymethamphetamine [extracellular space]

39. transport of D-Glucuronate 4-Hydroxypropranolol Glucuronide (4OH_PROPL_GLCt)
   4-Hydroxypropranolol Glucuronide [extracellular space] → 4-Hydroxypropranolol Glucuronide [cytosol]
   Genes: 765093.3.690_58.peg

40. beta-glucuronidase reaction product export 4-Hydroxypropanolol (4OH_PROPLte)
   4-Hydroxypropanolol [cytosol] → 4-Hydroxypropanolol [extracellular space]

41. transport of D-Glucuronate 4-Hydroxy Triazolam Glucuronide (4OH_TRZ_GLCt)
   4-Hydroxy Triazolam Glucuronide [extracellular space] → 4-Hydroxy Triazolam Glucuronide [cytosol]
   Genes: 765093.3.690_58.peg

42. beta-glucuronidase reaction product export 4-Hydroxytriazolam (4OH_TRZte)
   4-Hydroxytriazolam [cytosol] → 4-Hydroxytriazolam [extracellular space]

43. transport of D-Glucuronate 4-Hydroxyvoriconazole Glucuronide (4OH_VCZ_GLCt)
   4-Hydroxyvoriconazole Glucuronide [extracellular space] → 4-Hydroxyvoriconazole Glucuronide [cytosol]
   Genes: 765093.3.690_58.peg

44. beta-glucuronidase reaction product export 4-Hydroxyvoriconazole (4OH_VCZte)
   4-Hydroxyvoriconazole [cytosol] → 4-Hydroxyvoriconazole [extracellular space]

45. transport of D-Glucuronate 5-hydroxy-fluvastatin-glucuronide (5OHFVSGLUt)
   5-hydroxy-fluvastatin-glucuronide [extracellular space] → 5-hydroxy-fluvastatin-glucuronide [cytosol]
   Genes: 765093.3.690_58.peg

46. beta-glucuronidase reaction product export 5-hydroxy-fluvastatin (5OHFVSte)
   5-hydroxy-fluvastatin [cytosol] → 5-hydroxy-fluvastatin [extracellular space]

47. transport of D-Glucuronate 5-Hydroxy-Sulfapyridine-O-Glucuronide (5OH_SULFP_GLCt)
   5-Hydroxy-Sulfapyridine-O-Glucuronide [extracellular space] → 5-Hydroxy-Sulfapyridine-O-Glucuronide [cytosol]
   Genes: 765093.3.690_58.peg

48. beta-glucuronidase reaction product export 5-Hydroxy-Sulfapyridine (5OH_SULFPte)
   5-Hydroxy-Sulfapyridine [cytosol] → 5-Hydroxy-Sulfapyridine [extracellular space]

49. transport of D-Glucuronate 6-beta-OH-gliclazide-glucuronide (6BHGLZGLCt)
   6-beta-OH-gliclazide-glucuronide [extracellular space] → 6-beta-OH-gliclazide-glucuronide [cytosol]
   Genes: 765093.3.690_58.peg

50. beta-glucuronidase reaction product export 6-beta-OH-gliclazide (6BHGLZte)
   6-beta-OH-gliclazide [cytosol] → 6-beta-OH-gliclazide [extracellular space]

51. transport of D-Glucuronate 6-hydroxy-fluvastatin-glucuronide (6OHFVSGLUt)
   6-hydroxy-fluvastatin-glucuronide [extracellular space] → 6-hydroxy-fluvastatin-glucuronide [cytosol]
   Genes: 765093.3.690_58.peg

52. beta-glucuronidase reaction product export 6-hydroxy-fluvastatin (6OHFVSte)
   6-hydroxy-fluvastatin [cytosol] → 6-hydroxy-fluvastatin [extracellular space]

53. Transport of D-Glucuronate (in),7-beta-OH-gliclazide-glucuronide (7BHGLZGLCt)
   7-beta-OH-gliclazide-glucuronide [extracellular space] → 7-beta-OH-gliclazide-glucuronide [cytosol]
   Genes: 765093.3.690_58.peg

54. beta-glucuronidase reaction product export,7-beta-OH-gliclazide (7BHGLZte)
   7-beta-OH-gliclazide [cytosol] → 7-beta-OH-gliclazide [extracellular space]

55. transport of D-Glucuronate 7-hydroxy-Efavirenz Glucuronide (7OH_EFV_GLCt)
   7-hydroxy-Efavirenz Glucuronide [extracellular space] → 7-hydroxy-Efavirenz Glucuronide [cytosol]
   Genes: 765093.3.690_58.peg

56. beta-glucuronidase reaction product export 7-hydroxy-Efavirenz (7OH_EFVte)
   7-hydroxy-Efavirenz [cytosol] → 7-hydroxy-Efavirenz [extracellular space]

57. transport of D-Glucuronate 8 14-Dihydroxyefavirenz Glucuronide (814DIOH_EFV_GLCt)
   8,14-Dihydroxyefavirenz Glucuronide [extracellular space] → 8,14-Dihydroxyefavirenz Glucuronide [cytosol]
   Genes: 765093.3.690_58.peg

58. beta-glucuronidase reaction product export 8 14-Dihydroxyefavirenz (814DIOH_EFVte)
   8,14-Dihydroxyefavirenz [cytosol] → 8,14-Dihydroxyefavirenz [extracellular space]

59. transport of D-Glucuronate 8-hydroxy-Efavirenz Glucuronide (8OH_EFV_GLCt)
   8-hydroxy-Efavirenz Glucuronide [extracellular space] → 8-hydroxy-Efavirenz Glucuronide [cytosol]
   Genes: 765093.3.690_58.peg

60. beta-glucuronidase reaction product export 8-hydroxy-Efavirenz (8OH_EFVte)
   8-hydroxy-Efavirenz [cytosol] → 8-hydroxy-Efavirenz [extracellular space]

61. N-Acetyl-D-glucosamine transport via PEP:Pyr PTS (ACGApts), EC 2.7.1.69
   N-acetyl-D-glucosamine [extracellular space] + Phosphoenolpyruvate [cytosol] → N-acetyl-D-glucosamine 6-phosphate(2-) [cytosol] + Pyruvate [cytosol]
   Genes: (HMPREF9591_RS04935 or HMPREF9591_RS10910) and (HMPREF9591_RS04935 or HMPREF9591_RS10910) and unknown gene and HMPREF9591_RS10665

62. transport of D-Glucuronate Acetaminophen glucuronide (ACMPGLUt)
   Acetaminophen glucuronide [extracellular space] → Acetaminophen glucuronide [cytosol]
   Genes: 765093.3.690_58.peg

63. transport of D-Glucuronate Acetaminophen Glucuronide (ACMP_GLCt)
   Acetaminophen Glucuronide [extracellular space] → Acetaminophen Glucuronide [cytosol]
   Genes: 765093.3.690_58.peg

64. beta-glucuronidase reaction product export Acetaminophen (ACMPte)
   acetaminophen/ paracetamol [cytosol] → acetaminophen/ paracetamol [extracellular space]

65. R acetoin diffusion (ACTNdiff)
   (R)-Acetoin [extracellular space] ⇌ (R)-Acetoin [cytosol]

66. transport of D-Glucuronate Acetyl 4-Aminobenzoylglycine Glucuronide (AC_AMN_B_GLY_GLCt)
   Acetyl 4-Aminobenzoylglycine Glucuronide [extracellular space] → Acetyl 4-Aminobenzoylglycine Glucuronide [cytosol]
   Genes: 765093.3.690_58.peg

67. beta-glucuronidase reaction product export Acetyl 4-Aminobenzoylglycine (AC_AMN_B_GLYte)
   Acetyl 4-Aminobenzoylglycine [cytosol] → Acetyl 4-Aminobenzoylglycine [extracellular space]

68. acetate transporter (ACtr)
   Acetate [extracellular space] ⇌ Acetate [cytosol]

69. Adenosylcobalamin transport via ABC system (ADOCBLabc)
   Adenosylcobalamin [extracellular space] + ATP [cytosol] + H2O [cytosol] → Adenosylcobalamin [cytosol] + ADP [cytosol] + H+ [cytosol] + phosphate [cytosol]
   Genes: 765093.3.133_56.peg or 765093.3.828_54.peg or 765093.3.829_56.peg or 765093.3.830_55.peg or 765093.3.831_55.peg

70. L-alanyl-L-aspartate transport via ABC system (ALAASPabc)
   L-alanyl-L-aspartate [extracellular space] + ATP [cytosol] + H2O [cytosol] → ADP [cytosol] + L-alanyl-L-aspartate [cytosol] + H+ [cytosol] + phosphate [cytosol]
   Genes: HMPREF9591_RS06155 or (HMPREF9591_RS06160 or HMPREF9591_RS02100) or HMPREF9591_RS06175

71. L-alanyl-L-glutamine transport via ABC system (ALAGLNabc)
   L-alanyl-L-glutamine [extracellular space] + ATP [cytosol] + H2O [cytosol] → ADP [cytosol] + L-alanyl-L-glutamine [cytosol] + H+ [cytosol] + phosphate [cytosol]
   Genes: HMPREF9591_RS06155 or (HMPREF9591_RS06160 or HMPREF9591_RS02100) or HMPREF9591_RS06175

72. L-alanyl-L-glutamate transport via ABC system (ALAGLUabc)
   L-alanyl-L-glutamate [extracellular space] + ATP [cytosol] + H2O [cytosol] → ADP [cytosol] + L-alanyl-L-glutamate [cytosol] + H+ [cytosol] + phosphate [cytosol]
   Genes: HMPREF9591_RS06155 or (HMPREF9591_RS02100 or HMPREF9591_RS06160) or HMPREF9591_RS06175

73. L-alanylglycine transport via ABC system (ALAGLYabc)
   L-alanylglycine [extracellular space] + ATP [cytosol] + H2O [cytosol] → ADP [cytosol] + L-alanylglycine [cytosol] + H+ [cytosol] + phosphate [cytosol]
   Genes: HMPREF9591_RS06155 or (HMPREF9591_RS02100 or HMPREF9591_RS06160) or HMPREF9591_RS06175

74. L-alanyl-L-histidine transport via ABC system (ALAHISabc)
   L-alanyl-L-histidine [extracellular space] + ATP [cytosol] + H2O [cytosol] → ADP [cytosol] + L-alanyl-L-histidine [cytosol] + H+ [cytosol] + phosphate [cytosol]
   Genes: HMPREF9591_RS06155 or (HMPREF9591_RS02100 or HMPREF9591_RS06160) or HMPREF9591_RS06175

75. L-alanyl-L-leucine transport via ABC system (ALALEUabc)
   L-alanyl-L-leucine [extracellular space] + ATP [cytosol] + H2O [cytosol] → ADP [cytosol] + L-alanyl-L-leucine [cytosol] + H+ [cytosol] + phosphate [cytosol]
   Genes: HMPREF9591_RS06155 or (HMPREF9591_RS06160 or HMPREF9591_RS02100) or HMPREF9591_RS06175

76. Transport of Alanine via Pat4 (ALAPAT4te)
   L-alanine [extracellular space] ⇌ L-alanine [cytosol]
   Genes: 765093.3.586.peg or 765093.3.615.peg or 765093.3.616.peg or 765093.3.1256.peg

77. L-alanyl-L-threonine transport via ABC system (ALATHRabc)
   L-alanyl-L-threonine [extracellular space] + ATP [cytosol] + H2O [cytosol] → ADP [cytosol] + L-alanyl-L-threonine [cytosol] + H+ [cytosol] + phosphate [cytosol]
   Genes: HMPREF9591_RS06155 or (HMPREF9591_RS06160 or HMPREF9591_RS02100) or HMPREF9591_RS06175

78. L-alanine transport in via proton symport (ALAt2)
   L-alanine [extracellular space] + H+ [extracellular space] → L-alanine [cytosol] + H+ [cytosol]
   Genes: HMPREF9591_RS00485

79. Allatoin transport in via proton symport (ALLTNt2r)
   Allantoin [extracellular space] + H+ [extracellular space] ⇌ Allantoin [cytosol] + H+ [cytosol]
   Genes: (HMPREF9591_RS05205 or HMPREF9591_RS05865) or WP_002520332.1

80. transport of D-Glucuronate 4-Hydroxyalprazolam Glucuronide (ALPZ_4OH_GLCt)
   4-Hydroxyalprazolam Glucuronide [extracellular space] → 4-Hydroxyalprazolam Glucuronide [cytosol]
   Genes: 765093.3.690_58.peg

81. beta-glucuronidase reaction product export 4-Hydroxyalprazolam (ALPZ_4OHte)
   4-Hydroxyalprazolam [cytosol] → 4-Hydroxyalprazolam [extracellular space]

82. transport of D-Glucuronate Alpha-Hydroxyalprazolam Glucuronide (ALPZ_AOH_GLCt)
   Alpha-Hydroxyalprazolam Glucuronide [extracellular space] → Alpha-Hydroxyalprazolam Glucuronide [cytosol]
   Genes: 765093.3.690_58.peg

83. beta-glucuronidase reaction product export Alpha-Hydroxyalprazolam (ALPZ_AOHte)
   Alpha-Hydroxyalprazolam [cytosol] → Alpha-Hydroxyalprazolam [extracellular space]

84. transport of D-Glucuronate Desmethylalfentanil Glucuronide (AM14 Glucuronide) (AM14_GLCt)
   Desmethylalfentanil Glucuronide (AM14 Glucuronide) [extracellular space] → Desmethylalfentanil Glucuronide (AM14 Glucuronide) [cytosol]
   Genes: 765093.3.690_58.peg

85. beta-glucuronidase reaction product export Desmethylalfentanil (AM14) (AM14te)
   Desmethylalfentanil (AM14) [cytosol] → Desmethylalfentanil (AM14) [extracellular space]

86. beta-glucuronidase reaction product export AM1c (cyclosporine) (AM1CCSte)
   AM1c (cyclosporine) [cytosol] → AM1c (cyclosporine) [extracellular space]

87. transport of D-Glucuronate AM1c-glucuronide (cyclosporine) (AM1CGLCt)
   AM1c-glucuronide (cyclosporine) [extracellular space] → AM1c-glucuronide (cyclosporine) [cytosol]
   Genes: 765093.3.690_58.peg

88. transport of D-Glucuronate N-(4-Hydroxyphenyl)Propanamide Glucuronide (AM5 Glucuronide) (AM5_GLCt)
   N-(4-Hydroxyphenyl)Propanamide Glucuronide (AM5 Glucuronide) [extracellular space] → N-(4-Hydroxyphenyl)Propanamide Glucuronide (AM5 Glucuronide) [cytosol]
   Genes: 765093.3.690_58.peg

89. beta-glucuronidase reaction product export N-(4-Hydroxyphenyl)Propanamide (AM5) (AM5te)
   N-(4-Hydroxyphenyl)Propanamide (AM5) [cytosol] → N-(4-Hydroxyphenyl)Propanamide (AM5) [extracellular space]

90. transport of D-Glucuronate Desmethylnoralfentanil Glucuronide (AM6 Glucuronide) (AM6_GLCt)
   Desmethylnoralfentanil Glucuronide (AM6 Glucuronide) [extracellular space] → Desmethylnoralfentanil Glucuronide (AM6 Glucuronide) [cytosol]
   Genes: 765093.3.690_58.peg

91. beta-glucuronidase reaction product export Desmethylnoralfentanil (AM6) (AM6te)
   Desmethylnoralfentanil (AM6) [cytosol] → Desmethylnoralfentanil (AM6) [extracellular space]

92. transport of D-Glucuronate Carboxylamiodarone Glucuronide (M19) (AMIO_C_GLCt)
   Carboxylamiodarone Glucuronide (M19) [extracellular space] → Carboxylamiodarone Glucuronide (M19) [cytosol]
   Genes: 765093.3.690_58.peg

93. beta-glucuronidase reaction product export Carboxylamiodarone (M12) (AMIO_Cte)
   Carboxylamiodarone (M12) [cytosol] → Carboxylamiodarone (M12) [extracellular space]

94. transport of D-Glucuronate Amiodarone Glucuronide (M16) (AMIO_GLCt)
   Amiodarone Glucuronide (M16) [extracellular space] → Amiodarone Glucuronide (M16) [cytosol]
   Genes: 765093.3.690_58.peg

95. beta-glucuronidase reaction product export Amiodarone (AMIOte)
   Amiodarone [cytosol] → Amiodarone [extracellular space]

96. transport of D-Glucuronate Amantadine M6 Glucuronide (AMNTD_M6_GLCt)
   Amantadine M6 Glucuronide [extracellular space] → Amantadine M6 Glucuronide [cytosol]
   Genes: 765093.3.690_58.peg

97. beta-glucuronidase reaction product export Oxidation Product Of M3 M6 (AMNTD_M6te)
   Oxidation Product Of M3 M6 [cytosol] → Oxidation Product Of M3 M6 [extracellular space]

98. transport of D-Glucuronate 4-Aminobenzoylglycine Glucuronide (AMN_B_GLY_GLCt)
   4-Aminobenzoylglycine Glucuronide [extracellular space] → 4-Aminobenzoylglycine Glucuronide [cytosol]
   Genes: 765093.3.690_58.peg

99. beta-glucuronidase reaction product export 4-Aminobenzoylglycine (AMN_B_GLYte)
   4-Aminobenzoylglycine [cytosol] → 4-Aminobenzoylglycine [extracellular space]

100. arbutin transport via PEP:Pyr PTS (ARBTpts)
   Arbutin [extracellular space] + Phosphoenolpyruvate [cytosol] → Arbutin 6-phosphate [cytosol] + Pyruvate [cytosol]
   Genes: HMPREF9591_RS02905 and HMPREF9591_RS02905 and HMPREF9591_RS02905 and HMPREF9591_RS10665 and unknown gene

101. L-arabinose transport via ABC system (ARB_Dabc)
   D-Arabinose [extracellular space] + ATP [cytosol] + H2O [cytosol] → ADP [cytosol] + D-Arabinose [cytosol] + H+ [cytosol] + phosphate [cytosol]

102. L-asparagine reversible transport via proton symport (ASNt2r)
   L-asparagine [extracellular space] + H+ [extracellular space] ⇌ L-asparagine [cytosol] + H+ [cytosol]

103. beta-glucuronidase reaction product export atorvastatin-acid (ATVACIDte)
   atorvastatin-acid [cytosol] → atorvastatin-acid [extracellular space]

104. transport of D-Glucuronate atorvastatin-acyl-glucuronide / G2 (ATVACYLGLUCt)
   atorvastatin-acyl-glucuronide / G2 [extracellular space] → atorvastatin-acyl-glucuronide / G2 [cytosol]
   Genes: 765093.3.690_58.peg

105. transport of D-Glucuronate atorvastatin-ether-glucuronide -G1 (ATVETHGLUCt)
   atorvastatin-ether-glucuronide -G1 [extracellular space] → atorvastatin-ether-glucuronide -G1 [cytosol]
   Genes: 765093.3.690_58.peg

106. transport of D-Glucuronate atorvastatin-lactone-ether-glucuronide / G3 (ATVLACGLUCt)
   atorvastatin-lactone-ether-glucuronide / G3 [extracellular space] → atorvastatin-lactone-ether-glucuronide / G3 [cytosol]
   Genes: 765093.3.690_58.peg

107. beta-glucuronidase reaction product export atorvastatin-lactone (ATVLACte)
   atorvastatin-lactone [cytosol] → atorvastatin-lactone [extracellular space]

108. transport of D-Glucuronate Bis-(P-Hydroxy-Phenyl)-Pyridyl-2-Methane Glucuronide (BHPM_GLCt)
   Bis-(P-Hydroxy-Phenyl)-Pyridyl-2-Methane Glucuronide [extracellular space] → Bis-(P-Hydroxy-Phenyl)-Pyridyl-2-Methane Glucuronide [cytosol]
   Genes: 765093.3.690_58.peg

109. beta-glucuronidase reaction product export (Bis-(P-Hydroxyphenyl)-Pyridyl-2-Methane (BHPMte)
   (Bis-(P-Hydroxyphenyl)-Pyridyl-2-Methane [cytosol] → (Bis-(P-Hydroxyphenyl)-Pyridyl-2-Methane [extracellular space]

110. beta-glucuronidase reaction product export BILR 355 (BILR_355te)
   BILR 355 [cytosol] → BILR 355 [extracellular space]

111. transport of D-Glucuronate BILR M10 (BILR_M10t)
   BILR M10 [extracellular space] → BILR M10 [cytosol]
   Genes: 765093.3.690_58.peg

112. transport of D-Glucuronate BILR M12 (BILR_M12t)
   BILR M12 [extracellular space] → BILR M12 [cytosol]
   Genes: 765093.3.690_58.peg

113. beta-glucuronidase reaction product export BILR M14 (BILR_M14te)
   BILR M14 [cytosol] → BILR M14 [extracellular space]

114. transport of D-Glucuronate BILR M15 (BILR_M15t)
   BILR M15 [extracellular space] → BILR M15 [cytosol]
   Genes: 765093.3.690_58.peg

115. transport of D-Glucuronate BILR M16 (BILR_M16t)
   BILR M16 [extracellular space] → BILR M16 [cytosol]
   Genes: 765093.3.690_58.peg

116. beta-glucuronidase reaction product export BILR M7 (BILR_M7te)
   BILR M7 [cytosol] → BILR M7 [extracellular space]

117. transport of D-Glucuronate Bosentan Glucuronide (BSN_GLCt)
   Bosentan Glucuronide [extracellular space] → Bosentan Glucuronide [cytosol]
   Genes: 765093.3.690_58.peg

118. beta-glucuronidase reaction product export Bosentan (BSNte)
   Bosentan [cytosol] → Bosentan [extracellular space]

119. Biotin transport via ABC system (BTNabc)
   ATP [cytosol] + Biotin [extracellular space] + H2O [cytosol] → ADP [cytosol] + Biotin [cytosol] + H+ [cytosol] + phosphate [cytosol]
   Genes: 765093.3.2145_17.peg or 765093.3.2146_18.peg

120. transport of D-Glucuronate Benzoic acid glucuronide (BZ_GLCt)
   Benzoic Acid Glucuronide [extracellular space] → Benzoic Acid Glucuronide [cytosol]
   Genes: 765093.3.690_58.peg

121. beta-glucuronidase reaction product export Benzoate (BZte)
   benzoate [cytosol] → benzoate [extracellular space]

122. Transport of D-Glucuronate (in),S-carboxy ibuprofen glucuronide (CARIBUPGLU_St)
   S-carboxy ibuprofen glucuronide [extracellular space] → S-carboxy ibuprofen glucuronide [cytosol]
   Genes: 765093.3.690_58.peg

123. beta-glucuronidase reaction product export,S-carboxy ibuprofen (CARIBUP_Ste)
   S-carboxy ibuprofen [cytosol] → S-carboxy ibuprofen [extracellular space]

124. Calcium transport via proton antiport, irreversible (CAt4i)
   calcium(2+) [extracellular space] + H+ [cytosol] → calcium(2+) [cytosol] + H+ [extracellular space]

125. Cob(1)alamin transport via ABC system (CBL1abc), EC 3.6.3.33
   ATP [cytosol] + Cob(I)alamin [extracellular space] + H2O [cytosol] → ADP [cytosol] + Cob(I)alamin [cytosol] + H+ [cytosol] + phosphate [cytosol]
   Genes: unknown gene and HMPREF9591_RS07555 and unknown gene and HMPREF9591_RS07550

126. Cob(II)alamin transport via ABC system (CBL2abc)
   ATP [cytosol] + Cob(II)alamin [extracellular space] + H2O [cytosol] → ADP [cytosol] + Cob(II)alamin [cytosol] + H+ [cytosol] + phosphate [cytosol]
   Genes: HMPREF9591_RS07550 and HMPREF9591_RS07555 and unknown gene

127. transport of D-Glucuronate Carbamazepine Glucuronide (CBZ_GLCt)
   Carbamazepine Glucuronide [extracellular space] → Carbamazepine Glucuronide [cytosol]
   Genes: 765093.3.690_58.peg

128. beta-glucuronidase reaction product export Carbamazepine (CBZte)
   Carbamazepine [cytosol] → Carbamazepine [extracellular space]

129. cadmium transport out via ABC system (CD2abc1), EC 3.6.3.3, 3.6.3.46
   ATP [cytosol] + Cadmium [cytosol] + H2O [cytosol] → ADP [cytosol] + Cadmium [extracellular space] + H+ [cytosol] + phosphate [cytosol]
   Genes: HMPREF9591_RS04860 or HMPREF9591_RS05705

130. cadmium transport out via antiport, reversible (CD2t6r)
   Cadmium [cytosol] + H+ [extracellular space] + potassium [extracellular space] ⇌ Cadmium [extracellular space] + H+ [cytosol] + potassium [cytosol]
   Genes: HMPREF9591_RS02320

131. potassium transport via uniport reversible (facilitated diffusion) (Kt1r)
   potassium [extracellular space] ⇌ potassium [cytosol]

132. potassium proton antiporter irreversible (Kt3)
   H+ [extracellular space] + potassium [cytosol] → H+ [cytosol] + potassium [extracellular space]
   Genes: HMPREF9591_RS03175 or HMPREF9591_RS03180

133. H+/K+ Gastric/Non-Gastric P-ATPase And ABC ATPase (HKt), EC 3.6.3.10, 3.6.3.12
   ATP [cytosol] + H2O [cytosol] + potassium [extracellular space] → ADP [cytosol] + H+ [extracellular space] + potassium [cytosol] + phosphate [cytosol]
   Genes: HMPREF9591_RS07505 or HMPREF9591_RS07510 or HMPREF9591_RS07500

134. Zinc transport out via antiport (ZN2t4)
   H+ [extracellular space] + potassium [extracellular space] + Zinc [cytosol] ⇌ H+ [cytosol] + potassium [cytosol] + Zinc [extracellular space]
   Genes: HMPREF9591_RS02320

135. zinc transport via ABC system (ZNabc), EC 3.6.3.5
   ATP [cytosol] + H2O [cytosol] + Zinc [extracellular space] → ADP [cytosol] + H+ [cytosol] + phosphate [cytosol] + Zinc [cytosol]
   Genes: (HMPREF9591_RS05240 or HMPREF9591_RS09205) and HMPREF9591_RS05225 and (HMPREF9591_RS05215 or HMPREF9591_RS0111500 or HMPREF9591_RS09215)

136. transport of D-Glucuronate CD6168 Glucuronide (CD6168_GLCt)
   CD6168 Glucuronide [extracellular space] → CD6168 Glucuronide [cytosol]
   Genes: 765093.3.690_58.peg

137. beta-glucuronidase reaction product export CD6168 (CD6168te)
   CD6168 [cytosol] → CD6168 [extracellular space]

138. cellobiose transport via PEPPyr PTS (CELBpts)
   cellobiose [extracellular space] + Phosphoenolpyruvate [cytosol] → 6-Phospho-beta-D-glucosyl-(1,4)-D-glucose [cytosol] + Pyruvate [cytosol]
   Genes: HMPREF9591_RS02715 and HMPREF9591_RS02720

139. L-cysteinylglycine transport via ABC system (CGLYabc)
   ATP [cytosol] + L-cysteinylglycine [extracellular space] + H2O [cytosol] → ADP [cytosol] + L-cysteinylglycine [cytosol] + H+ [cytosol] + phosphate [cytosol]
   Genes: HMPREF9591_RS06155 or (HMPREF9591_RS02100 or HMPREF9591_RS06160) or HMPREF9591_RS06175

140. transport of D-Glucuronate Chloramphenicol 3-Glucuronide (CHLPHNCL_GLCt)
   Chloramphenicol 3-Glucuronide [extracellular space] → Chloramphenicol 3-Glucuronide [cytosol]
   Genes: 765093.3.690_58.peg

141. beta-glucuronidase reaction product export Chloramphenicol (CHLPHNCLte)
   Chloramphenicol [cytosol] → Chloramphenicol [extracellular space]

142. transport of D-Glucuronate Carboxycelecoxib Glucuronide (CLCXB_C_GLCt)
   Carboxycelecoxib Glucuronide [extracellular space] → Carboxycelecoxib Glucuronide [cytosol]
   Genes: 765093.3.690_58.peg

143. beta-glucuronidase reaction product export Carboxycelecoxib (CLCXB_Cte)
   Carboxycelecoxib [cytosol] → Carboxycelecoxib [extracellular space]

144. transport of D-Glucuronate Celecoxib Glucuronide (CLCXB_GLCt)
   Celecoxib Glucuronide [extracellular space] → Celecoxib Glucuronide [cytosol]
   Genes: 765093.3.690_58.peg

145. beta-glucuronidase reaction product export Celecoxib (CLCXBte)
   Celecoxib [cytosol] → Celecoxib [extracellular space]

146. beta-glucuronidase reaction product export Clopidogrel Carboxylic Acid (CLOBI_Cte)
   Clopidogrel Carboxylic Acid [cytosol] → Clopidogrel Carboxylic Acid [extracellular space]

147. transport of D-Glucuronate Clopidogrel Acyl-Beta-D-Glucuronide (CLOBI_GLCt)
   Clopidogrel Acyl-Beta-D-Glucuronide [extracellular space] → Clopidogrel Acyl-Beta-D-Glucuronide [cytosol]
   Genes: 765093.3.690_58.peg

148. CO2 Transporter via Diffusion (CO2t)
   CO2 [extracellular space] ⇌ CO2 [cytosol]

149. cobalt transport in/out via permease (no H+) (COBALTt5)
   Co2+ [cytosol] ⇌ Co2+ [extracellular space]
   Genes: HMPREF9591_RS00240

150. beta-glucuronidase reaction product export cerivastatin-M1 (CRVSM1te)
   cerivastatin-M1 [cytosol] → cerivastatin-M1 [extracellular space]

151. beta-glucuronidase reaction product export cerivastatin-M23 (CRVSM23te)
   cerivastatin-M23 [cytosol] → cerivastatin-M23 [extracellular space]

152. cytosine transport inout via proton symporter (CSNt6)
   cytosine [extracellular space] + H+ [extracellular space] ⇌ cytosine [cytosol] + H+ [cytosol]
   Genes: (WP_002522673.1 and unknown gene) or (HMPREF9591_RS05865 or HMPREF9591_RS05205)

153. transport of D-Glucuronate cerivastatin-M1-glucuronide (CVM1GLUCt)
   cerivastatin-M1-glucuronide [extracellular space] → cerivastatin-M1-glucuronide [cytosol]
   Genes: 765093.3.690_58.peg